Thiamine metabolism in Nitratidesulfovibrio vulgaris str. Hildenborough
Subsystem of Desulfovibrio_11 (cgj-tang/MAMBO_MCMC_run), a genome-scale metabolic model of Nitratidesulfovibrio vulgaris str. Hildenborough. It holds 6 reactions and 6 genes.
The model file names no subsystems; reactions are grouped by the subsystem or pathway that their identifiers have in BiGG, VMH, KEGG or MetaCyc, so a group may be only a fragment of its pathway.

1. ATP:4-amino-5-hydroxymethyl-2-methylpyrimidine 5-phosphotransferase, EC 2.7.1.49
   ATP + Toxopyrimidine <=> ADP + H+ + 4-Amino-5-phosphomethyl-2-methylpyrimidine  (cytosol_0)
   Genes: fig|882.5.peg.875

2. ATP:4-amino-2-methyl-5-phosphomethylpyrimidine phosphotransferase, EC 2.7.4.7
   ATP + H+ + 4-Amino-5-phosphomethyl-2-methylpyrimidine <=> ADP + 4-Amino-2-methyl-5-diphosphomethylpyrimidine  (cytosol_0)
   Genes: fig|882.5.peg.875

3. 2 methyl 4 amino 5 hydroxymethylpyrimidine diphosphate 4 methyl 5 2 phosphoethyl thiazole 2 methyl 4 aminopyridine 5 methenyltransferase, EC 2.5.1.3
   4-Methyl-5--2-phosphoethyl-thiazole + 4-Amino-2-methyl-5-diphosphomethylpyrimidine <=> PPi + Thiamine phosphate  (cytosol_0)
   Genes: (fig|882.5.peg.2138) or (fig|882.5.peg.1903)

4. ATP:thiamin-phosphate phosphotransferase, EC 2.7.4.16
   ATP + H+ + Thiamine phosphate <=> ADP + TPP  (cytosol_0)
   Genes: fig|882.5.peg.153

5. 1-Deoxy-D-xylulose-5-phosphate pyruvate-lyase (carboxylating), EC 2.2.1.7
   Pyruvate + H+ + Glyceraldehyde3-phosphate => CO2 + 1-deoxy-D-xylulose5-phosphate  (cytosol_0)
   Genes: fig|882.5.peg.1262

6. ATP:4-methyl-5-(2-hydroxyethyl)-thiazole 2-phosphotransferase, EC 2.7.1.50
   ATP + 4-Methyl-5--2-hydroxyethyl-thiazole <=> ADP + H+ + 4-Methyl-5--2-phosphoethyl-thiazole  (cytosol_0)
   Genes: fig|882.5.peg.2139